Path2Models BMID000000140439: Synthesis and degradation of ketone bodies
Organism: Weeksella virosa (strain ATCC 43766 / DSM 16922 / JCM 21250 / NBRC 16016 / NCTC 11634 / CL345/78)
3 reactions and 5 genes.
The model assigns no subsystems; reactions are grouped by the KEGG pathway of their KEGG reaction, so a group may be only a fragment of its pathway. Arrows are two-way because the pipeline did not curate directions.

1. succinyl-CoA:acetoacetate CoA-transferase, EC 2.8.3.5
   acetoacetate + succinyl-CoA(5-) ⇌ acetoacetyl-CoA(4-) + succinate(2-)  (intracellular)
   Genes: Weevi_0171 or Weevi_0172
   KEGG R00410

2. Acetyl-CoA:acetyl-CoA C-acetyltransferase, EC 2.3.1.16, 2.3.1.9
   CoA + acetoacetyl-CoA(4-) ⇌ 2 acetyl-CoA(4-)  (intracellular)
   Genes: Weevi_1938
   KEGG R00238

3. (S)-3-hydroxy-3-methylglutaryl-CoA acetoacetate-lyase (acetyl-CoA-forming), EC 4.1.3.4
   acetoacetate + acetyl-CoA(4-) ⇌ (3S)-3-hydroxy-3-methylglutaryl-CoA(5-)  (intracellular)
   Genes: Weevi_0382 or MetaCyc_GHXX_387_MONOMER
   KEGG R01360